Chlorocyclohexane and chlorobenzene degradation in an organism or community that the file does not name
Subsystem of PC9.15_draft (dr-richard-barker/Myco_tissue_RNAseq), a genome-scale metabolic model of an organism or community that the file does not name. It holds 6 reactions and 1 gene.
The model file names no subsystems; reactions are grouped by the subsystem or pathway that their identifiers have in BiGG, VMH, KEGG or MetaCyc, so a group may be only a fragment of its pathway.

reaction | equation | compartment | EC | gene rule | PMID
rxn02747: 4-Carboxymethylenebut-2-en-4-olide lactonohydrolase | 4-Carboxymethylenebut-2-en-4-olide + H2O ⇌ Maleylacetate + H+ | cytosol | 3.1.1.45 | KAJ8702667.1 | -
rxn04653: 4-carboxymethylenebut-2-en-4-olide lactonohydrolase | trans-4-Carboxymethylenebut-2-en-4-olide + H2O ⇌ H+ + Maleylacetate | cytosol | 3.1.1.45 | KAJ8702667.1 | -
rxn03800: Protoanemonin lactonohydrolase | Protoanemonin + H2O ⇌ cis-Acetylacrylate + H+ | cytosol | 3.1.1.45 | KAJ8702667.1 | -
rxn03801 | cis-2-Chlorodienelactone + H2O ⇌ 2-Chloromaleylacetate + H+ | cytosol | 3.1.1.45 | KAJ8702667.1 | -
rxn04650: 4-carboxymethylenebut-2-en-4-olide lactonohydrolase | 2,5-Dichloro-carboxymethylenebut-2-en-4-olide + H2O → 2,5-Dichloro-4-oxohex-2-enedioate + H+ | cytosol | 3.1.1.45 | KAJ8702667.1 | -
rxn15998: 2,3,5-trichlorodienelactone lactonohydrolase | 2,3,5-Trichlorodienelactone + H2O → 2,3,5-Trichloromaleylacetate + H+ | cytosol | 3.1.1.45 | KAJ8702667.1 | -